Lactobacillus plantarum strain NRCC1 (Tjmoutinho/Lactobacillus): Anthocyanin biosynthesis
Organism: Lactiplantibacillus plantarum
6 reactions and 1 gene.
The model file names no subsystems; reactions are grouped by the subsystem or pathway that their identifiers have in BiGG, VMH, KEGG or MetaCyc, so a group may be only a fragment of its pathway.

reaction | equation | compartment | EC | gene rule | PMID
hydroxycinnamoyl-CoA:anthocyanidin 3,5-diglucoside 5-O-glucoside-6'''-O-hydroxycinnamoyltransferase | 4-Coumaroyl-CoA + Pelargonin <=> CoA + Pelargonidin 3-O-beta-D-glucoside 5-O-(6-coumaroyl-beta-D-glucoside) | cytosol | 2.3.1.153 | 1590_._263_._peg_._414 | -
hydroxycinnamoyl-CoA:anthocyanidin 3,5-diglucoside 5-O-glucoside-6'''-O-hydroxycinnamoyltransferase | Caffeoyl-CoA + Cyanin <=> CoA + Cyanidin 3-glucoside 5-caffeoylglucoside | cytosol | 2.3.1.153 | 1590_._263_._peg_._414 | -
hydroxycinnamoyl-CoA:anthocyanidin 3,5-diglucoside 5-O-glucoside-6'''-O-hydroxycinnamoyltransferase | Caffeoyl-CoA + Delphin <=> CoA + Delphinidin 3-glucoside 5-caffoyl-glucoside | cytosol | 2.3.1.153 | 1590_._263_._peg_._414 | -
hydroxycinnamoyl-CoA:anthocyanidin 3,5-diglucoside 5-O-glucoside-6'''-O-hydroxycinnamoyltransferase | 4-Coumaroyl-CoA + Delphin <=> CoA + Delphinidin 3-O-beta-D-glucoside 5-O-(6-coumaroyl-beta-D-glucoside) | cytosol | 2.3.1.153 | 1590_._263_._peg_._414 | -
hydroxycinnamoyl-CoA:anthocyanidin 3,5-diglucoside 5-O-glucoside-6'''-O-hydroxycinnamoyltransferase | Caffeoyl-CoA + Pelargonin <=> CoA + Pelargonidin 3-glucoside 5-caffeoylglucoside | cytosol | 2.3.1.153 | 1590_._263_._peg_._414 | -
hydroxycinnamoyl-CoA:anthocyanidin 3,5-diglucoside 5-O-glucoside-6'''-O-hydroxycinnamoyltransferase | 4-Coumaroyl-CoA + Cyanin <=> CoA + Cyanidin 3-O-beta-D-glucoside 5-O-(6-coumaroyl-beta-D-glucoside) | cytosol | 2.3.1.153 | 1590_._263_._peg_._414 | -